One subsystem of SRR9220375.asm1 (Gibbons-Lab/2021_microbiome_course_data), a genome-scale metabolic model of an organism or community that the file does not name: 5 reactions and 6 genes.
The model file names no subsystems; reactions are grouped by the subsystem or pathway that their identifiers have in BiGG, VMH, KEGG or MetaCyc, so a group may be only a fragment of its pathway.

1. Dihydrofolate:NAD+ oxidoreductase, EC 1.5.1.3
   Folate + H+ + NADH => 7,8-Dihydrofolate + NAD+  (cytosol)
   Genes: k141_1531_82 or k141_695_124

2. Dihydroneopterin aldolase
   Dihydroneopterin => 2 Amino 4 hydroxy 6 hydroxymethyl 7 8 dihydropteridine + Glycolaldehyde  (cytosol)
   Genes: k141_1531_181 or k141_972_71

3. Dihydropteroate synthase
   2 Amino 4 hydroxy 6 hydroxymethyl 7 8 dihydropteridine + 4-Aminobenzoate => Dihydropteroate + H2O  (cytosol)
   Genes: k141_1598_2 or k141_972_178

4. 5,6,7,8-Tetrahydrofolate:NAD+ oxidoreductase, EC 1.5.1.3
   Folate + 2 H+ + 2 NADH => 2 NAD+ + 5,6,7,8-Tetrahydrofolate  (cytosol)
   Genes: k141_1531_82 or k141_695_124

5. 5,6,7,8-Tetrahydrofolate:NADP+ oxidoreductase, EC 1.5.1.3
   Folate + 2 H+ + 2 NADPH => 2 NADP+ + 5,6,7,8-Tetrahydrofolate  (cytosol)
   Genes: k141_1531_82 or k141_695_124

Subsystem: Folate biosynthesis